Achromobacter xylosoxidans AC5204_G1324 (cristalzucsd/Achromobacter_xylosoxidans): Transport
Organism: Achromobacter xylosoxidans
40 reactions and 3 genes.
The model file names no subsystems; reactions are grouped by the subsystem or pathway that their identifiers have in BiGG, VMH, KEGG or MetaCyc, so a group may be only a fragment of its pathway.

- Periplasmic protein disulfide isomerase I (reduced) [periplasm] + Ubiquinone-8 [cytoplasm] => Ubiquinol-8 [cytoplasm] + Periplasmic protein disulfide isomerase I (oxidized) [periplasm]. DsbA protein reoxidation reaction (aerobic), encoded by fig|222.462.peg.6397 and fig|222.462.peg.1755.
- Gamma-glutamyl-gamma aminobutyric acid [extracellular] <=> Gamma-glutamyl-gamma aminobutyric acid [periplasm]. gg4abut transport via diffusion, no gene assigned.
- Gamma-glutamyl-gamma aminobutyric acid [periplasm] <=> Gamma-glutamyl-gamma aminobutyric acid [cytoplasm]. gg4abut transport via diffusion, no gene assigned.
- N-Acetyl-L-glutamate [extracellular] <=> N-Acetyl-L-glutamate [periplasm]. acglu transport via diffusion, no gene assigned.
- N-Acetyl-L-glutamate [periplasm] <=> N-Acetyl-L-glutamate [cytoplasm]. acglu transport via diffusion, no gene assigned.
- 2 H+ [cytoplasm] + Ammonium [periplasm] + Ubiquinol-8 [cytoplasm] + O2 [periplasm] => H2O [periplasm] + 3 H+ [periplasm] + Ubiquinone-8 [cytoplasm] + Hydroxylamine [periplasm]. Ammonia monooxygenase, encoded by fig|222.462.peg.1967.
- Hydroxylamine [periplasm] => Hydroxylamine [cytoplasm]. Hydroxylamine transport via diffusion, no gene assigned.
- D-Glutamate [extracellular] <=> D-Glutamate [periplasm]. glu__D transport via diffusion, no gene assigned.
- D-Glutamate [periplasm] <=> D-Glutamate [cytoplasm]. glu__D transport via diffusion, no gene assigned.
- Hydroxylamine [extracellular] => Hydroxylamine [periplasm]. Hydroxylamine transport via diffusion, no gene assigned.
- ATP [cytoplasm] + H2O [cytoplasm] + Gly asp L [extracellular] => H+ [cytoplasm] + ADP [cytoplasm] + Phosphate [cytoplasm] + Gly asp L [periplasm]. Dipeptide transport via ABC system gly asp, no gene assigned.
- Gly asp L [periplasm] => Gly asp L [cytoplasm]. Dipeptide transport via diffusion, no gene assigned.
- ATP [cytoplasm] + H2O [cytoplasm] + Gly glu L [extracellular] => H+ [cytoplasm] + ADP [cytoplasm] + Phosphate [cytoplasm] + Gly glu L [periplasm]. Dipeptide transport via ABC system gly glu, no gene assigned.
- Gly glu L [periplasm] => Gly glu L [cytoplasm]. Dipeptide transport via diffusion, no gene assigned.
- ATP [cytoplasm] + H2O [cytoplasm] + L alanylglycine [extracellular] => H+ [cytoplasm] + ADP [cytoplasm] + Phosphate [cytoplasm] + L alanylglycine [periplasm]. Dipeptide transport via ABC system ala gly, no gene assigned.
- L alanylglycine [periplasm] => L alanylglycine [cytoplasm]. L_alagly transport via diffusion, no gene assigned.
- ATP [cytoplasm] + H2O [cytoplasm] + Gly pro L [extracellular] => H+ [cytoplasm] + ADP [cytoplasm] + Phosphate [cytoplasm] + Gly pro L [periplasm]. Dipeptide transport via ABC system gly pro L, no gene assigned.
- Gly pro L [periplasm] => Gly pro L [cytoplasm]. gly_pro__L transport via diffusion, no gene assigned.
- ATP [cytoplasm] + H2O [cytoplasm] + Ala L asp L [extracellular] => H+ [cytoplasm] + ADP [cytoplasm] + Phosphate [cytoplasm] + Ala L asp L [periplasm]. Dipeptide transport via ABC system ala asp, no gene assigned.
- Ala L asp L [periplasm] => Ala L asp L [cytoplasm]. ala_L_asp__L transport via diffusion, no gene assigned.
- ATP [cytoplasm] + H2O [cytoplasm] + Ala Gln [extracellular] => H+ [cytoplasm] + ADP [cytoplasm] + Phosphate [cytoplasm] + Ala Gln [periplasm]. Dipeptide transport via ABC system ala gln, no gene assigned.
- Ala Gln [periplasm] => Ala Gln [cytoplasm]. ala_L_gln__L transport via diffusion, no gene assigned.
- ATP [cytoplasm] + H2O [cytoplasm] + Ala L glu L [extracellular] => H+ [cytoplasm] + ADP [cytoplasm] + Phosphate [cytoplasm] + Ala L glu L [periplasm]. Dipeptide transport via ABC system ala glu, no gene assigned.
- Ala L glu L [periplasm] => Ala L glu L [cytoplasm]. ala_L_glu__L transport via diffusion, no gene assigned.
- ATP [cytoplasm] + H2O [cytoplasm] + Ala His [extracellular] => H+ [cytoplasm] + ADP [cytoplasm] + Phosphate [cytoplasm] + Ala His [periplasm]. Dipeptide transport via ABC system ala his, no gene assigned.
- Ala His [periplasm] => Ala His [cytoplasm]. ala_L_his__L transport via diffusion, no gene assigned.
- ATP [cytoplasm] + H2O [cytoplasm] + Ala Leu [extracellular] => H+ [cytoplasm] + ADP [cytoplasm] + Phosphate [cytoplasm] + Ala Leu [periplasm]. Dipeptide transport via ABC system ala leu, no gene assigned.
- Ala Leu [periplasm] => Ala Leu [cytoplasm]. ala_L_leu__L transport via diffusion, no gene assigned.
- ATP [cytoplasm] + H2O [cytoplasm] + Ala L Thr L [extracellular] => H+ [cytoplasm] + ADP [cytoplasm] + Phosphate [cytoplasm] + Ala L Thr L [periplasm]. Dipeptide transport via ABC system ala thr, no gene assigned.
- Ala L Thr L [periplasm] => Ala L Thr L [cytoplasm]. ala_L_Thr__L transport via diffusion, no gene assigned.
- ATP [cytoplasm] + H2O [cytoplasm] + Gly asn L [extracellular] => H+ [cytoplasm] + ADP [cytoplasm] + Phosphate [cytoplasm] + Gly asn L [periplasm]. Dipeptide transport via ABC system gly asn, no gene assigned.
- Gly asn L [periplasm] => Gly asn L [cytoplasm]. gly_asn__L transport via diffusion, no gene assigned.
- ATP [cytoplasm] + H2O [cytoplasm] + Gly Gln [extracellular] => H+ [cytoplasm] + ADP [cytoplasm] + Phosphate [cytoplasm] + Gly Gln [periplasm]. Dipeptide transport via ABC system gly gln, no gene assigned.
- Gly Gln [periplasm] => Gly Gln [cytoplasm]. gly_gln__L transport via diffusion, no gene assigned.
- ATP [cytoplasm] + H2O [cytoplasm] + Gly Met [extracellular] => H+ [cytoplasm] + ADP [cytoplasm] + Phosphate [cytoplasm] + Gly Met [periplasm]. Dipeptide transport via ABC system gly met, no gene assigned.
- Gly Met [periplasm] => Gly Met [cytoplasm]. gly_met__L transport via diffusion, no gene assigned.
- ATP [cytoplasm] + H2O [cytoplasm] + Met L ala L [extracellular] => H+ [cytoplasm] + ADP [cytoplasm] + Phosphate [cytoplasm] + Met L ala L [periplasm]. Dipeptide transport via ABC system met ala, no gene assigned.
- Met L ala L [periplasm] => Met L ala L [cytoplasm]. met_L_ala__L transport via diffusion, no gene assigned.
- 2 H+ [cytoplasm] + Ubiquinol-8 [cytoplasm] + 2 oxidized cytochrome c [periplasm] => 4 H+ [periplasm] + Ubiquinone-8 [cytoplasm] + 2 reduced cytochrome c [periplasm]. Cytochrome bc1 complex III, no gene assigned.
- 4 H+ [cytoplasm] + 0.5 O2 [cytoplasm] + 2 reduced cytochrome c [periplasm] => 2 H+ [periplasm] + H2O [cytoplasm] + 2 oxidized cytochrome c [periplasm]. Cytochrome c oxidase terminal oxidase, no gene assigned.

Genes: fig|222.462.peg.6397, fig|222.462.peg.1755, fig|222.462.peg.1967